Pathway: Lysine biosynthesis - Erythrobacter sp. JK5
KEGG pathway eryt00300
Organism: Erythrobacter sp. JK5 (Prokaryotes > Bacteria > Alphaproteobacteria > Erythrobacter)
Derived from the reference map by orthology, which does not show that the pathway is active here.
Class: Metabolism > Amino acid metabolism

Lysine biosynthesis, succinyl-DAP pathway, aspartate => lysine (module M00016, complete in this genome):
1) L-Aspartate => 4-Phospho-L-aspartate. ATP + L-Aspartate <=> ADP + 4-Phospho-L-aspartate (R00480, EC 2.7.2.4). Catalysed by aspartate kinase: KDC96_14710.
2) 4-Phospho-L-aspartate => L-Aspartate 4-semialdehyde. L-Aspartate 4-semialdehyde + Orthophosphate + NADP+ <=> 4-Phospho-L-aspartate + NADPH + H+ (R02291, EC 1.2.1.11). Catalysed by aspartate-semialdehyde dehydrogenase: KDC96_03610.
3) L-Aspartate 4-semialdehyde => (2S,4S)-4-Hydroxy-2,3,4,5-tetrahydrodipicolinate. L-Aspartate 4-semialdehyde + Pyruvate <=> (2S,4S)-4-Hydroxy-2,3,4,5-tetrahydrodipicolinate + H2O (R10147, EC 4.3.3.7). Catalysed by 4-hydroxy-tetrahydrodipicolinate synthase: KDC96_03290.
4) (2S,4S)-4-Hydroxy-2,3,4,5-tetrahydrodipicolinate => 2,3,4,5-Tetrahydrodipicolinate. 2,3,4,5-Tetrahydrodipicolinate + NAD+ + H2O <=> (2S,4S)-4-Hydroxy-2,3,4,5-tetrahydrodipicolinate + NADH + H+ (R04198, EC 1.17.1.8). Catalysed by 4-hydroxy-tetrahydrodipicolinate reductase: KDC96_15480. Alternatively: 2,3,4,5-Tetrahydrodipicolinate + NADP+ + H2O <=> (2S,4S)-4-Hydroxy-2,3,4,5-tetrahydrodipicolinate + NADPH + H+ (R04199, EC 1.17.1.8). Catalysed by 4-hydroxy-tetrahydrodipicolinate reductase: KDC96_15480.
5) 2,3,4,5-Tetrahydrodipicolinate => N-Succinyl-2-L-amino-6-oxoheptanedioate. Succinyl-CoA + 2,3,4,5-Tetrahydrodipicolinate + H2O <=> CoA + N-Succinyl-2-L-amino-6-oxoheptanedioate (R04365, EC 2.3.1.117). Catalysed by 2,3,4,5-tetrahydropyridine-2,6-dicarboxylate N-succinyltransferase: dapD (KDC96_00270).
6) N-Succinyl-2-L-amino-6-oxoheptanedioate <=> N-Succinyl-LL-2,6-diaminoheptanedioate. N-Succinyl-LL-2,6-diaminoheptanedioate + 2-Oxoglutarate <=> N-Succinyl-2-L-amino-6-oxoheptanedioate + L-Glutamate (R04475, EC 2.6.1.17). Catalysed by acetylornithine/N-succinyldiaminopimelate aminotransferase: KDC96_14175.
7) N-Succinyl-LL-2,6-diaminoheptanedioate => LL-2,6-Diaminoheptanedioate. N-Succinyl-LL-2,6-diaminoheptanedioate + H2O <=> Succinate + LL-2,6-Diaminoheptanedioate (R02734, EC 3.5.1.18). Catalysed by succinyl-diaminopimelate desuccinylase: dapE (KDC96_15455).
8) LL-2,6-Diaminoheptanedioate <=> meso-2,6-Diaminoheptanedioate (R02735, EC 5.1.1.7). Catalysed by diaminopimelate epimerase: KDC96_07150.
9) meso-2,6-Diaminoheptanedioate => L-Lysine. meso-2,6-Diaminoheptanedioate <=> L-Lysine + CO2 (R00451, EC 4.1.1.20). Catalysed by diaminopimelate decarboxylase: lysA (KDC96_08560).

Further reactions:
  meso-2,6-Diaminoheptanedioate => UDP-N-acetylmuramoyl-L-alanyl-gamma-D-glutamyl-meso-2,6-diaminopimelate. ATP + UDP-N-acetylmuramoyl-L-alanyl-D-glutamate + meso-2,6-Diaminoheptanedioate <=> ADP + Orthophosphate + UDP-N-acetylmuramoyl-L-alanyl-gamma-D-glutamyl-meso-2,6-diaminopimelate (R02788, EC 6.3.2.13). Catalysed by UDP-N-acetylmuramoyl-L-alanyl-D-glutamate--2,6-diaminopimelate ligase: KDC96_08855.
  UDP-N-acetylmuramoyl-L-alanyl-gamma-D-glutamyl-meso-2,6-diaminopimelate => UDP-N-acetylmuramoyl-L-alanyl-D-glutamyl-6-carboxy-L-lysyl-D-alanyl-D-alanine. ATP + UDP-N-acetylmuramoyl-L-alanyl-gamma-D-glutamyl-meso-2,6-diaminopimelate + D-Alanyl-D-alanine <=> ADP + Orthophosphate + UDP-N-acetylmuramoyl-L-alanyl-D-glutamyl-6-carboxy-L-lysyl-D-alanyl-D-alanine (R04617, EC 6.3.2.10). Catalysed by UDP-N-acetylmuramoyl-tripeptide--D-alanyl-D-alanine ligase: KDC96_08850.
  L-Homoserine <=> L-Aspartate 4-semialdehyde. L-Homoserine + NAD+ <=> L-Aspartate 4-semialdehyde + NADH + H+ (R01773, EC 1.1.1.3). Catalysed by homoserine dehydrogenase: KDC96_14035.
  L-Homoserine <=> L-Aspartate 4-semialdehyde. L-Homoserine + NADP+ <=> L-Aspartate 4-semialdehyde + NADPH + H+ (R01775, EC 1.1.1.3). Catalysed by homoserine dehydrogenase: KDC96_14035.

Modules complete in this genome:
  Lysine biosynthesis, succinyl-DAP pathway, aspartate => lysine (M00016)
